One subsystem of Lactobacillus johnsonii strain UMNLJ114 (Tjmoutinho/Lactobacillus), a genome-scale metabolic model of Lactobacillus johnsonii: 3 reactions.
The model file names no subsystems; reactions are grouped by the subsystem or pathway that their identifiers have in BiGG, VMH, KEGG or MetaCyc, so a group may be only a fragment of its pathway.

1. rxn03012, EC 3.5.99.-
   L-2-Amino-6-oxopimelate -> H2O + H+ + tetrahydrodipicolinate  (cytosol)

2. UDP-N-acetylmuramoyl-L-alanyl-D-glutamate:(L)-meso-2,6-diaminoheptanedioate gamma-ligase (ADP-forming), EC 6.3.2.13
   ATP + meso-2,6-Diaminopimelate + UDP-N-acetylmuramoyl-L-alanyl-D-glutamate -> ADP + Phosphate + H+ + UDP-N-acetylmuramoyl-L-alanyl-D-gamma-glutamyl-meso-2-6-diaminopimelate  (cytosol)

3. UDP-N-acetylmuramoyl-L-alanyl-D-glutamyl-meso-2,6-diaminoheptanedioate:D-alanyl-D-alanine ligase(ADP-forming), EC 6.3.2.10, 6.3.2.15
   ATP + Ala-Ala + UDP-N-acetylmuramoyl-L-alanyl-D-gamma-glutamyl-meso-2-6-diaminopimelate -> ADP + Phosphate + H+ + UDP-N-acetylmuramoyl-L-alanyl-D-glutamyl-6-carboxy-L-lysyl-D-alanyl- D-alanine  (cytosol)

Subsystem: Lysine biosynthesis